One subsystem of Model Exported from COBRA Toolbox (emilpaulitz/PCM), a genome-scale metabolic model of an organism or community that the file does not name: 13 reactions and 5 genes.

1. hydrogen-peroxide:hydrogen-peroxide oxidoreductase, EC 1.11.1.21, 1.11.1.6
   2 Hydrogen peroxide + 0.44804 prot_standard → 2 H2O, water + O2, oxygen  (chloroplast)
   Rhea 20309, 20310; KEGG R00009; MetaNetX MNXR96455
   Note: Imported from aragem model, gpr from Uniprot

2. acetyl-CoA:oxaloacetate C-acetyltransferase (thioester-hydrolysing), EC 2.3.3.1, 2.3.3.3, 2.3.3.5, 2.3.3.16
   H2O, water + [FA0705] CoA 2:0 [Acetyl coenzyme A] + Oxaloacetate + 0.44804 prot_standard → H+, proton + Citrate + CoA  (chloroplast)
   Rhea 16845, 16846; KEGG R00351; MetaNetX MNXR190844

3. L-glutamate:ferredoxin oxidoreductase (transaminating), EC 1.4.7.1
   alpha-Ketoglutarate, 2-Oxoglutarate + Glutamine + 2 H+, proton + 2 Reduced ferredoxin + 0.30047 prot_G00454 → 2 Glutamate + 2 Oxidized ferredoxin  (chloroplast)
   Genes: ATBur_0_2G39900
   KEGG R00021; MetaNetX MNXR100245

4. L-glutamate:ferredoxin oxidoreductase (transaminating), EC 1.4.7.1
   alpha-Ketoglutarate, 2-Oxoglutarate + Glutamine + 2 H+, proton + 2 Reduced ferredoxin + 0.298873 prot_G01238 → 2 Glutamate + 2 Oxidized ferredoxin  (chloroplast)
   Genes: ATBur_0_5G13080
   KEGG R00021; MetaNetX MNXR100245

5. L-glutamate:ferredoxin oxidoreductase (transaminating), EC 1.4.7.1
   alpha-Ketoglutarate, 2-Oxoglutarate + Glutamine + 2 H+, proton + 2 Reduced ferredoxin + 0.40953 prot_G01503 → 2 Glutamate + 2 Oxidized ferredoxin  (chloroplast)
   Genes: ATBur_0_5G52300
   KEGG R00021; MetaNetX MNXR100245

6. citrate hydro-lyase (cis-aconitate-forming), EC 4.2.1.3
   Citrate + 4.73108 prot_G00610 → H2O, water + cis-Aconitate  (chloroplast)
   Genes: ATBur_0_2G13570
   Rhea 10228, 10229; KEGG R01325; MetaNetX MNXR154367

7. 10-formyltetrahydrofolate amidohydrolase, EC 3.5.1.10
   H2O, water + 10-Formyltetrahydrofolate + 0.44804 prot_standard → Formate + H+, proton + 5,6,7,8-Tetrahydrofolate  (chloroplast)
   Rhea 19833, 19834; KEGG R00944; MetaNetX MNXR191095
   Note: Evidence and GPR from Uniprot or BRENDA

8. citrate hydro-lyase (cis-aconitate-forming) (reversible), EC 4.2.1.3
   H2O, water + cis-Aconitate + 4.82206 prot_G00610 → Citrate  (chloroplast)
   Genes: ATBur_0_2G13570
   Rhea 10228, 10229; KEGG R01325; MetaNetX MNXR154367

9. isocitrate hydro-lyase (cis-aconitate-forming) (reversible), EC 4.2.1.3
   H2O, water + cis-Aconitate + 4.82206 prot_G00610 → Isocitrate  (chloroplast)
   Genes: ATBur_0_2G13570
   KEGG R01900; MetaNetX MNXR191427

10. isocitrate hydro-lyase (cis-aconitate-forming), EC 4.2.1.3
   Isocitrate + 22.7952 prot_G00610 → H2O, water + cis-Aconitate  (chloroplast)
   Genes: ATBur_0_2G13570
   KEGG R01900; MetaNetX MNXR191427

11. Acetate:CoA ligase (AMP-forming), EC 6.2.1.1
   Acetate + Adenosine 5-triphosphate + CoA + 0.44804 prot_standard → Adenosine 5-monophosphate + Diphosphate, Pyrophosphate + [FA0705] CoA 2:0 [Acetyl coenzyme A]  (chloroplast)
   Rhea 23176, 23177; KEGG R00235; MetaNetX MNXR190571

12. D-glycerate:NAD+ 2-oxidoreductase, EC 1.1.1.26, 1.1.1.29, 1.1.1.81
   NADH + Hydroxypyruvate + 0.44804 prot_standard → Glycerate + NAD+  (chloroplast)
   Rhea 17905, 17906; KEGG R01388; MetaNetX MNXR100325
   Note: Imported from aragem model, gpr from Uniprot

13. D-glycerate:NADP+ 2-oxidoreductase, EC 1.1.1.79, 1.1.1.81
   NADPH + Hydroxypyruvate + 0.161457 prot_F4I907 → NADP+ + Glycerate  (chloroplast)
   Genes: At1g17650
   Rhea 18657, 18658; KEGG R01392; MetaNetX MNXR100336
   Note: Imported from aragem model, gpr from Uniprot

Genes: ATBur_0_2G39900, ATBur_0_5G13080, ATBur_0_5G52300, ATBur_0_2G13570, At1g17650

Subsystem: Glyoxylate and dicarboxylate metabolism